Glutathione metabolism - Lactobacillus delbrueckii subsp. bulgaricus ATCC 11842
KEGG pathway ldb00480
Organism: Lactobacillus delbrueckii subsp. bulgaricus ATCC 11842 (Prokaryotes > Bacteria > Bacilli > Lactobacillus)
Genes are placed on KEGG's reference pathway by orthology. The organism may not use every step.
Class: Metabolism > Metabolism of other amino acids

## Reactions
  Cys-Gly => Glycine + L-Cysteine. Cys-Gly + H2O <=> L-Cysteine + Glycine (R00899, EC 3.4.11.2). Catalysed by aminopeptidase N: pepN (Ldb2080).
  R-S-Cysteinylglycine => S-Substituted L-cysteine + Glycine. R-S-Cysteinylglycine + H2O <=> S-Substituted L-cysteine + Glycine (R04951, EC 3.4.11.2). Catalysed by aminopeptidase N: pepN.
  NADP+ => NADPH. 6-Phospho-D-gluconate + NADP+ <=> D-Ribulose 5-phosphate + CO2 + NADPH + H+ (R01528, EC 1.1.1.44). Catalysed by 6-phosphogluconate dehydrogenase: gnd (Ldb2212).
  NADP+ => NADPH. beta-D-Glucose 6-phosphate + NADP+ <=> D-Glucono-1,5-lactone 6-phosphate + NADPH + H+ (R02736, EC 1.1.1.363, 1.1.1.49). Catalysed by glucose-6-phosphate 1-dehydrogenase: gpd (Ldb1611).
  L-Ornithine => Putrescine. L-Ornithine <=> Putrescine + CO2 (R00670, EC 4.1.1.17). Catalysed by ornithine decarboxylase: Ldb1775, Ldb0547.
